Pyrimidine metabolism in an organism or community that the file does not name
Subsystem of SRR9220460.asm1 (Gibbons-Lab/2021_microbiome_course_data), a genome-scale metabolic model of an organism or community that the file does not name. It holds 21 reactions and 7 genes.
The model file names no subsystems; reactions are grouped by the subsystem or pathway that their identifiers have in BiGG, VMH, KEGG or MetaCyc, so a group may be only a fragment of its pathway.

1. DATP:cytidine 5'-phosphotransferase, EC 2.7.1.48
   Cytidine + DATP => CMP + DADP + H+  (cytosol)
   Genes: k141_472_9
   KEGG R01548; MetaNetX MNXR97172

2. DATP:uridine 5'-phosphotransferase, EC 2.7.1.48
   DATP + Uridine => DADP + H+ + UMP  (cytosol)
   Genes: k141_472_9
   KEGG R01549; MetaNetX MNXR97177

3. DCMP deaminase, EC 3.5.4.12
   DCMP + H2O + H+ => DUMP + Ammonium  (cytosol)
   Genes: k141_342_22
   Rhea 22924, 22925; KEGG R01663; MetaNetX MNXR97185

4. DGTP:cytidine 5'-phosphotransferase, EC 2.7.1.48
   Cytidine + DGTP => CMP + DGDP + H+  (cytosol)
   Genes: k141_472_9
   KEGG R02091; MetaNetX MNXR97326

5. DGTP:uridine 5'-phosphotransferase, EC 2.7.1.48
   DGTP + Uridine => DGDP + H+ + UMP  (cytosol)
   Genes: k141_472_9
   KEGG R01880; MetaNetX MNXR97351

6. Dihydropyrimidinase, EC 3.5.2.2
   5,6-dihydrouracil + H2O => N-Carbamoyl-beta-alanine + H+  (cytosol)
   Genes: k141_229_96
   Rhea 16121, 16122; KEGG R02269; MetaNetX MNXR97432

7. Beta-ureidopropionase, EC 3.5.1.6
   N-Carbamoyl-beta-alanine + H2O + 2 H+ => Beta-Alanine + CO2 + Ammonium  (cytosol)
   Genes: k141_286_16
   Rhea 11184, 11185; KEGG R00905; MetaNetX MNXR96347

8. DTTP:cytidine 5'-phosphotransferase, EC 2.7.1.48
   Cytidine + DTTP => CMP + DTDP + H+  (cytosol)
   Genes: k141_472_9
   KEGG R02096; MetaNetX MNXR97808

9. DTTP:uridine 5'-phosphotransferase, EC 2.7.1.48
   DTTP + Uridine => DTDP + H+ + UMP  (cytosol)
   Genes: k141_472_9
   KEGG R02097; MetaNetX MNXR97811

10. Nucleoside-triphosphatase (UTP), EC 3.1.3.2, 3.6.1.15, 3.6.1.39, 3.6.1.5
   H2O + UTP => H+ + Phosphate + UDP  (cytosol)
   Genes: k141_456_6
   KEGG R00159; MetaNetX MNXR101933

11. RNTR3_2
   CTP + Reduced FMN => DCTP + FMN C17H19N4O9P + H2O  (cytosol)
   Genes: k141_80_45

12. DCTP:cytidine 5'-phosphotransferase, EC 2.7.1.48
   Cytidine + DCTP => CMP + DCDP + H+  (cytosol)
   Genes: k141_472_9
   KEGG R02371; MetaNetX MNXR97200

13. DCTP:uridine 5'-phosphotransferase, EC 2.7.1.48
   DCTP + Uridine => DCDP + H+ + UMP  (cytosol)
   Genes: k141_472_9
   KEGG R02327; MetaNetX MNXR97206

14. RNTR4_2
   Reduced FMN + UTP => DUTP + FMN C17H19N4O9P + H2O  (cytosol)
   Genes: k141_80_45

15. DUTP:cytidine 5'-phosphotransferase, EC 2.7.1.48
   Cytidine + DUTP <=> CMP + DUDP + H+  (cytosol)
   Genes: k141_472_9
   KEGG R02372; MetaNetX MNXR97821

16. DUTP:uridine 5'-phosphotransferase, EC 2.7.1.48
   DUTP + Uridine => DUDP + H+ + UMP  (cytosol)
   Genes: k141_472_9
   KEGG R02332; MetaNetX MNXR97823

17. UTP:cytidine 5'-phosphotransferase, EC 2.7.1.48
   Cytidine + UTP => CMP + H+ + UDP  (cytosol)
   Genes: k141_472_9
   KEGG R00516; MetaNetX MNXR105173

18. UTP:uridine 5'-phosphotransferase, EC 2.7.1.48
   Uridine + UTP => H+ + UDP + UMP  (cytosol)
   Genes: k141_472_9
   KEGG R00967; MetaNetX MNXR105177

19. ITP:cytidine 5'-phosphotransferase, EC 2.7.1.48
   Cytidine + ITP => CMP + H+ + IDP  (cytosol)
   Genes: k141_472_9
   KEGG R00962; MetaNetX MNXR100885

20. Pyruvate kinase(5), EC 2.7.1.40
   H+ + IDP + Phosphoenolpyruvate => ITP + Pyruvate  (cytosol)
   Genes: k141_179_6
   KEGG R00724; MetaNetX MNXR103374

21. Uridine kinase (ITP:Uridine), EC 2.7.1.48
   ITP + Uridine => H+ + IDP + UMP  (cytosol)
   Genes: k141_472_9
   KEGG R00970; MetaNetX MNXR105164